Starch and sucrose metabolism in Collinsella aerofaciens ATCC 25986
Subsystem of EMBL GEMs Collinsella aerofaciens ATCC 25986, a genome-scale metabolic model of Collinsella aerofaciens ATCC 25986. It holds 3 reactions and 3 genes.
The model file names no subsystems; reactions are grouped by the subsystem or pathway that their identifiers have in BiGG, VMH, KEGG or MetaCyc, so a group may be only a fragment of its pathway.

- H2O + Alpha,alpha'-Trehalose 6-phosphate → D-Fructose + D-Glucose 6-phosphate in the cytosol. Beta-fructofuranosidase, encoded by GXM19_RS08175 [WP_040359682_1].
- H2O + Maltose 6'-phosphate → D-Glucose 6-phosphate + D-Glucose in the cytosol. Maltose 6  phosphate glucosidase (EC 3.2.1.122), encoded by GXM19_RS08175 [WP_040359682_1].
- H2O + Maltose → 2 D-Glucose in the cytosol. Alpha glucosidase (EC 3.2.1.20), encoded by WP_006234413.1 or WP_006235868.1.